One subsystem of Model Exported from COBRA Toolbox (emilpaulitz/PCM), a genome-scale metabolic model of an organism or community that the file does not name: 9 reactions and 12 genes.

reaction | equation | compartment | EC | gene rule | PMID
2-(Nomega-L-arginino)succinate arginine-lyase (fumarate-forming) | N-(L-Arginino)succinate <-> L-Arginine + 2 H+, proton + Fumarate | chloroplast | 4.3.2.1 | ATSus_1_5G19150 | -
N2-Acetyl-L-ornithine:2-oxoglutarate aminotransferase | alpha-Ketoglutarate, 2-Oxoglutarate + H+, proton + N-Acetylornithine <-> Glutamate + N-Acetyl-L-glutamate 5-semialdehyde | chloroplast | 2.6.1.11 | ATSus_1_1G72280 | -
Gln synthetase | Adenosine 5-triphosphate + Ammonia + Glutamate -> Adenosine 5-diphosphate + Orthophosphate + Glutamine + H+, proton | chloroplast | 6.3.1.2 | ATSus_1_5G35820 | -
ATP:N-acetyl-L-glutamate 5-phosphotransferase | Adenosine 5-triphosphate + H+, proton + N-Acetyl-L-glutamate <-> Adenosine 5-diphosphate + N-Acetyl-L-glutamate 5-phosphate | chloroplast | 2.7.2.8 | ATSus_1_3G53140 | -
N-acetyl-L-glutamate-5-semialdehyde:NADP+ 5-oxidoreductase (phosphrylating) | NADP+ + Orthophosphate + H+, proton + N-Acetyl-L-glutamate 5-semialdehyde <-> NADPH + N-Acetyl-L-glutamate 5-phosphate | chloroplast | 1.2.1.38 | ATSus_1_2G19780 | -
CBP synthase | H2O, water + 2 Adenosine 5-triphosphate + Glutamine + Bicarbonate -> 2 Adenosine 5-diphosphate + Orthophosphate + Glutamate + 2 H+, proton + Carbamoyl phosphate | chloroplast | 6.3.5.5 | ATSus_1_1G36630 and ATSus_1_3G36840 | -
acetyl-CoA:L-glutamate N-acetyltransferase | [FA0705] CoA 2:0 [Acetyl coenzyme A] + Glutamate + H+, proton <-> CoA + N-Acetyl-L-glutamate | chloroplast | 2.3.1.1 | At2g22910 or At2g37500 or At4g37670 | -
Carbamoyl-phosphate:L-ornithine carbamoyltransferase | L-Ornithine + Carbamoyl phosphate <-> Orthophosphate + L-Citrulline | chloroplast | 2.1.3.3 | ATSus_1_1G67170 | -
L-Citrulline:L-aspartate ligase (AMP-forming) | Adenosine 5-triphosphate + Aspartate + L-Citrulline -> Diphosphate, Pyrophosphate + Adenosine 5-monophosphate + N-(L-Arginino)succinate | chloroplast | 6.3.4.5 | ATSus_1_4G31940 | -

Subsystem: MetaCyc:L-arginine biosynthesis II (acetyl cycle)